D-Glutamine and D-glutamate metabolism in Mycobacterium genavense ATCC 51234
Subsystem of 1408452.3 (emmamglass/ProbioticsAndWomensHealth), a genome-scale metabolic model of Mycobacterium genavense ATCC 51234. It holds 4 reactions and 10 genes.
The model file names no subsystems; reactions are grouped by the subsystem or pathway that their identifiers have in BiGG, VMH, KEGG or MetaCyc, so a group may be only a fragment of its pathway.
Identifiers like metr:BSY238_2882 are KEGG genes, often of other species, which seem to stand in for this genome's matching genes.

1. D-Glutamine amidohydrolase, EC 3.5.1.2, 3.5.1.35, 3.5.1.38
   D-Glutamine + H2O -> D-Glutamate + NH3  (cytosol)
   Genes: metr:BSY238_2882 or metg:HT051_07645 or con:TQ29_09110 or luo:HHL09_16140 or mic:Mic7113_3971

2. UDP-N-acetylmuramoyl-L-alanine:D-glutamate ligase(ADP-forming), EC 6.3.2.9
   UDP-N-acetylmuramoyl-L-alanine + ATP + D-Glutamate -> UDP-N-acetylmuramoyl-L-alanyl-D-glutamate + ADP + Phosphate + H+  (cytosol)
   Genes: mfj:MFLOJ_01660

3. Glutamate Racemase, EC 5.1.1.3
   L-Glutamate <-> D-Glutamate  (cytosol)
   Genes: mfj:MFLOJ_50350

4. UDP-N-acetylmuramate:L-alanine ligase (ADP-forming), EC 6.3.2.8
   UDP-MurNAc + ATP + L-Alanine -> ADP + Phosphate + H+ + UDP-N-acetylmuramoyl-L-alanine  (cytosol)
   Genes: mfj:MFLOJ_01690 or tro:trd_0063 or ndk:I601_2734

Genes: metr:BSY238_2882, metg:HT051_07645, con:TQ29_09110, luo:HHL09_16140, mic:Mic7113_3971, mfj:MFLOJ_01660, mfj:MFLOJ_01690, tro:trd_0063, ndk:I601_2734, mfj:MFLOJ_50350